SRR22360833_bin.12 (ParkinsonLab/Chicken_microbiome): cob(II)yrinate a,c-diamide biosynthesis I (early cobalt insertion)
Organism: an organism or community that the file does not name
5 reactions and 3 genes.

1. S-Adenosyl-L-methionine:uroporphyrin-III C-methyltransferase (rxn02287_c0), EC 2.1.1.107
   UroporphyrinogenIII + 2 S-Adenosyl-L-methionine <-> H+ + 2 S-Adenosyl-homocysteine + Precorrin 2  (cytosol)
   Genes: k141_13436_5799_7244
   KEGG R03194; MetaNetX MNXR105137

2. S-adenosyl-L-methionine:uroporphyrinogen-III C-methyltransferase (rxn05005_c0), EC 2.1.1.107
   UroporphyrinogenIII + S-Adenosyl-L-methionine <-> H+ + S-Adenosyl-homocysteine + Precorrin 1  (cytosol)
   Genes: k141_13436_5799_7244
   KEGG R07237; MetaNetX MNXR110922

3. S-adenosyl-L-methionine:precorrin-1 C-methyltransferase (rxn05006_c0), EC 2.1.1.107
   S-Adenosyl-L-methionine + Precorrin 1 <-> S-Adenosyl-homocysteine + Precorrin 2  (cytosol)
   Genes: k141_13436_5799_7244
   KEGG R07238; MetaNetX MNXR110923

4. S-adenosyl-L-methionine:cobalt-precorrin-5B (C1)-methyltransferase (rxn07587_c0), EC 2.1.1.195
   S-Adenosyl-L-methionine + Cobalt-precorrin 5B <-> S-Adenosyl-homocysteine + Cobalt-precorrin 6  (cytosol)
   Genes: k141_153779_4880_5956
   KEGG R07773; MetaNetX MNXR96835

5. cobyrinate:L-glutamine amido-ligase (ADP-forming) (rxn06979_c0), EC 6.3.5.11
   2 H2O + 2 ATP + 2 L-Glutamine + Cobyrinate -> 2 H+ + 2 ADP + 2 L-Glutamate + 2 Phosphate + Cob(II)yrinate diamide  (cytosol)
   Genes: k141_153779_11146_12477